One subsystem of Clostridium_sp_M62 (aitorres2/Analysis-of-Metabolic-Interactions-in-a-Synthetic-Consortium-Including-Butyrogenic-Gut-Microbes), a genome-scale metabolic model of an organism or community that the file does not name: 4 reactions and 6 genes.

- ATP + 2-keto-3-deoxygluconate -> H+ + ADP + 2-Keto-3-deoxy-6-phosphogluconate in the cytosol. ATP:2-dehydro-3-deoxy-D-gluconate 6-phosphotransferase (EC 2.7.1.178, 2.7.1.45), encoded by contig_35_15470_14553.
- NAD + 2-keto-3-deoxygluconate <-> H+ + NADH + 2,5-Diketo-3-deoxy-D-gluconate in the cytosol. 2-Dehydro-3-deoxy-D-gluconate:NAD+ 5-oxidoreductase (EC 1.1.1.125), encoded by contig_35_13429_12752.
- (2R)-2-hydroxy-4-oxopentanedioate <-> Pyruvate + Glyoxalate in the cytosol. D-4-Hydroxy-2-oxoglutarate glyoxylate-lyase (EC 4.1.1.112, 4.1.1.3, 7.2.4.2), encoded by (contig_12_271053_269986 or contig_30_28002_26887 or contig_36_158289_157174) and contig_30_26830_25469.
- ATP + 2-keto-3-deoxygluconate -> H+ + ADP + 2-Dehydro-3-deoxy-D-galactonate 6-phosphate in the cytosol. ATP:2-dehydro-3-deoxy-D-gluconate 6-phosphotransferase (EC 2.7.1.178, 2.7.1.45), encoded by contig_35_15470_14553.

Genes: contig_35_15470_14553, contig_35_13429_12752, contig_12_271053_269986, contig_30_28002_26887, contig_36_158289_157174, contig_30_26830_25469

Subsystem: 3,6-anhydro-alpha-L-galactopyranose degradation